GCF_009874055.1 (pascalaldo/bigg_models_data): Reactions with no subsystem
Organism: an organism or community that the file does not name
189 reactions and 8 genes.

1. AMP deaminase (AMPD2)
   AMP + H2O -> IMP + Ammonia  (cytosol)
   Genes: CLOINNGCF_009874055_12245

2. Anthranilate synthase (NH3) (ANSN)
   Chorismate + Ammonia -> Anthranilate + H2O + Pyruvate  (cytosol)
   Genes: CLOINNGCF_009874055_05490

3. Pyruvate acetaldehydetransferase (decarboxylating) (ACLSa_1)
   2 H+ + Pyruvate + Thiamine diphosphate -> 2-(alpha-Hydroxyethyl)thiamine diphosphate + CO2  (cytosol)
   Genes: CLOINNGCF_009874055_18075

4. 2-aceto-2-hydroxybutanoate synthase (ACHBS2)
   2-(alpha-Hydroxyethyl)thiamine diphosphate + 2-Oxobutanoate -> (S)-2-Aceto-2-hydroxybutanoate + H+ + Thiamine diphosphate  (cytosol)
   Genes: CLOINNGCF_009874055_18075

5. Biomass reaction (Growth)
   0.000223 10-Formyltetrahydrofolate + 0.513689 L-Alanine + 0.000223 S-Adenosyl-L-methionine + 0.295792 L-Arginine + 0.241055 L-Asparagine + 0.241055 L-Aspartate + 54.1248 ATP + 0.005205 Calcium + 0.005205 Chloride + 0.000576 CoA + 0.0001 Co2+ + 0.133508 CTP + 0.000709 Copper + 0.09158 L-Cysteine + 0.026166 DATP + 0.027017 DCTP + 0.027017 DGTP + 0.026166 DTTP + 0.000223 FAD + 0.006715 Fe2+ + 0.007808 Iron (Fe3+) + 0.26316 L-Glutamine + 0.26316 L-Glutamate + 0.612638 Glycine + 0.215096 GTP + 48.6015 H2O + 0.094738 L-Histidine + 0.290529 L-Isoleucine + 0.195193 Potassium + 0.450531 L-Leucine + 0.343161 L-Lysine + 0.153686 L-Methionine + 0.008675 Magnesium + 0.000223 5,10-Methylenetetrahydrofolate + 0.000691 Manganese + 0.0001 Menaquinol 8 + 0.001831 NAD+ + 0.000447 NADP+ + 0.185265 L-Phenylalanine + 0.221055 L-Proline + 0.000223 Pyridoxal 5'-phosphate + 0.000223 Riboflavin C17H20N4O6 + 0.215792 L-Serine + 0.004338 Sulfate + 0.000223 5,6,7,8-Tetrahydrofolate + 0.000223 Thiamine diphosphate + 0.253687 L-Threonine + 0.056843 L-Tryptophan + 0.137896 L-Tyrosine + 0.1 Undecaprenyl-diphospho-N-acetylmuramoyl-(N-acetylglucosamine)-L-ala-D-glu-meso-2,6-diaminopimeloyl-D-ala-D-ala + 0.144104 UTP + 0.423162 L-Valine + 0.000341 Zinc -> 53.95 ADP + 53.95 H+ + 53.9457 Phosphate + 0.773903 Diphosphate  (cytosol)

6. Acetolactate synthase (ACLSb_1)
   2-(alpha-Hydroxyethyl)thiamine diphosphate + Pyruvate -> (S)-2-Acetolactate + H+ + Thiamine diphosphate  (cytosol)
   Genes: CLOINNGCF_009874055_18075

7. CTP synthase (NH3) (CTPS1_2)
   ATP + Ammonia + UTP -> ADP + CTP + H+ + Phosphate  (cytosol)
   Genes: CLOINNGCF_009874055_09055

8. Aldose 1 epimerase (GALM)
   D-Galactose <-> Alpha D galactose  (cytosol)

9. Galactokinase (GALK2)
   Alpha D galactose + ATP -> ADP + Alpha-D-Galactose 1-phosphate + H+  (cytosol)
   Genes: CLOINNGCF_009874055_10660

10. Glutamine synthetase (GLNS_1)
   ATP + L-Glutamate + Ammonia -> ADP + L-Glutamine + Phosphate  (cytosol)
   Genes: CLOINNGCF_009874055_13730

11. Hydroxymethylbilane synthase (HMBS_1)
   H2O + 4 Porphobilinogen -> 4 H+ + Hydroxymethylbilane + 4 Ammonia  (cytosol)

12. NADH oxidase (NOX), EC 1.6.3.1, 1.6.3.3
   H+ + NADH + O2 -> Hydrogen peroxide + NAD+  (cytosol)
   Genes: CLOINNGCF_009874055_15590 and CLOINNGCF_009874055_15595

13. EX_2ameph_e
   2-Aminoethylphosphonate <->  (extracellular space)

14. 2  Hydroxymethyl phenol exchange (EX_2hxmp_e)
   2 Hydroxymethyl phenol <->  (extracellular space)

15. 2 Phosphoglycolate exchange (EX_2pglyc_e)
   2-Phosphoglycolate <->  (extracellular space)

16. 4-Aminobutanoate exchange (EX_4abut_e)
   4-Aminobutanoate <->  (extracellular space)

17. 4-Amino-5-hydroxymethyl-2-methylpyrimidin e exchange (EX_4ahmmp_e)
   4-Amino-5-hydroxymethyl-2-methylpyrimidine <->  (extracellular space)

18. 4-Hydroxy-benzyl alcohol exchange (EX_4hba_e)
   4-Hydroxy-benzyl alcohol <->  (extracellular space)

19. EX_5drib_e
   5'-deoxyribose <->  (extracellular space)

20. L-alanine-L-glutamate exchange (EX_LalaLglu_e)
   L-alanine-L-glutamate <->  (extracellular space)

21. R  3 Hydroxy 4Z decenic acid exchange (EX_R3hdec4e_e)
   3 Hydroxy 4Z decenic acid <->  (extracellular space)

22. R  3 hydroxydecanoic acid exchange (EX_R_3hdcaa_e)
   3 hydroxydecanoic acid <->  (extracellular space)

23. Acetoacetate exchange (EX_acac_e)
   Acetoacetate <->  (extracellular space)

24. Acetaldehyde exchange (EX_acald_e)
   Acetaldehyde <->  (extracellular space)

25. N-Acetyl-D-glucosamine exchange (EX_acgam_e)
   N-Acetyl-D-glucosamine <->  (extracellular space)

26. N-Acetyl-D-mannosamine exchange (EX_acmana_e)
   N-Acetyl-D-mannosamine <->  (extracellular space)

27. N-Acetylneuraminate exchange (EX_acnam_e)
   N-Acetylneuraminate <->  (extracellular space)

28. EX actn R LPAREN e RPAREN (EX_actn__R_e)
   R Acetoin <->  (extracellular space)

29. Adenine exchange (EX_ade_e)
   Adenine <->  (extracellular space)

30. Ala L asp L exchange (EX_ala_L_asp__L_e)
   Ala L asp L <->  (extracellular space)

31. Ala L glu L exchange (EX_ala_L_glu__L_e)
   Ala L glu L <->  (extracellular space)

32. EX_ala_L_thr__L_e
   Ala-L-Thr-L <->  (extracellular space)

33. D-Alanine exchange (EX_ala__D_e)
   D-Alanine <->  (extracellular space)

34. L-Alanine exchange (EX_ala__L_e)
   L-Alanine <->  (extracellular space)

35. Ala-gln exchange (EX_ala_gln_e)
   Ala-Gln <->  (extracellular space)

36. Ala-His exchange (EX_ala_his_e)
   Ala-His <->  (extracellular space)

37. Ala-leu exchange (EX_ala_leu_e)
   Ala-Leu <->  (extracellular space)

38. D-Alanyl-D-alanine exchange (EX_alaala_e)
   D-Alanyl-D-alanine <->  (extracellular space)

39. L-alanylglycine exchange (EX_alagly_e)
   L-alanylglycine <->  (extracellular space)

40. N-Acetyl-D-glucosamine(anhydrous)N-Acetylmuramic acid exchange (EX_anhgm_e)
   N-Acetyl-D-glucosamine(anhydrous)N-Acetylmuramic acid <->  (extracellular space)

41. L-Arabinose exchange (EX_arab__L_e)
   L-Arabinose <->  (extracellular space)

42. Arbutin exchange (EX_arbt_e)
   Arbutin <->  (extracellular space)

43. L-Arginine exchange (EX_arg__L_e)
   L-Arginine <->  (extracellular space)

44. L-Ascorbate exchange (EX_ascb__L_e)
   L-Ascorbate <->  (extracellular space)

45. L-Asparagine exchange (EX_asn__L_e)
   L-Asparagine <->  (extracellular space)

46. D-Aspartate exchange (EX_asp__D_e)
   D-Aspartate <->  (extracellular space)

47. L-Aspartate exchange (EX_asp__L_e)
   L-Aspartate <->  (extracellular space)

48. Beta alanyl L alanine exchange (EX_balaala_e)
   Beta alanylL alanine <->  (extracellular space)

49. Beta alanyl beta alanine exchange (EX_balabala_e)
   Beta alanyl beta alanine <->  (extracellular space)

50. Beta alanyl L glycine exchange (EX_balagly_e)
   Beta alanylL glycine <->  (extracellular space)

51. Beta alanyl L leucine exchange (EX_balaleu_e)
   Beta alanylL leucine <->  (extracellular space)

52. Beta Alaninamide exchange (EX_balamd_e)
   Beta Alaninamide <->  (extracellular space)

53. Biotin exchange (EX_btn_e)
   Biotin <->  (extracellular space)

54. Benzoate exchange (EX_bz_e)
   Benzoate <->  (extracellular space)

55. Calcium exchange (EX_ca2_e), EC 3.6.3.8
   Calcium <->  (extracellular space)

56. Exchange reaction for carnosine (EX_carn_e)
   L-Carnosine <->  (extracellular space)

57. Cellobiose exchange (EX_cellb_e)
   Cellobiose <->  (extracellular space)

58. Cys-Gly exchange (EX_cgly_e)
   Cys Gly <->  (extracellular space)

59. Choline exchange (EX_chol_e)
   Choline <->  (extracellular space)

60. EX chols LPAREN e RPAREN (EX_chols_e)
   Choline sulfate <->  (extracellular space)

61. Chorismate exchange (EX_chor_e)
   Chorismate <->  (extracellular space)

62. Citrate exchange (EX_cit_e)
   Citrate <->  (extracellular space)

63. Chloride exchange (EX_cl_e)
   Chloride <->  (extracellular space)

64. Carboxymycobactin T  R8 carbon  final carbon is carboxyl group  exchange (EX_cmcbtt_e)
   Carboxymycobactin T (R=8 carbon, final carbon is carboxyl group) <->  (extracellular space)

65. CO2 exchange (EX_co2_e)
   CO2 <->  (extracellular space)

66. EX co LPAREN e RPAREN (EX_co_e)
   Carbon monoxide <->  (extracellular space)

67. Co2+ exchange (EX_cobalt2_e)
   Co2+ <->  (extracellular space)

68. Cu2+ exchange (EX_cu2_e)
   Copper <->  (extracellular space)

69. L-Cysteine exchange (EX_cys__L_e)
   L-Cysteine <->  (extracellular space)

70. EX_d23hb_e
   2,3-dihydroxybenzoate <->  (extracellular space)

71. EX_dachi_e
   Diacetylchitobiose <->  (extracellular space)

72. Deoxycytidine exchange (EX_dcyt_e)
   Deoxycytidine <->  (extracellular space)

73. Deoxy D Ribose exchange (EX_drib_e)
   Deoxyribose <->  (extracellular space)

74. Ethanesulfonate exchange (EX_eths_e)
   Ethanesulfonate <->  (extracellular space)

75. Exchange of Flavin adenine dinucleotide oxidized (EX_fad_e)
   FAD <->  (extracellular space)

76. Iron III  chelated carboxymycobactin T  R8 carbon  final carbon is carboxyl group  exchange (EX_fcmcbtt_e)
   Iron(III) chelated carboxymycobactin T (R=8 carbon, final carbon is carboxyl group) <->  (extracellular space)

77. Fe2+ exchange (EX_fe2_e)
   Fe2+ <->  (extracellular space)

78. Fe3+ exchange (EX_fe3_e)
   Iron (Fe3+) <->  (extracellular space)

79. Ferrypyoverdine  P putida KT2440 specific  exchange (EX_fe3pyovd_kt_e)
   Ferrypyoverdine P putida KT2440 specific <->  (extracellular space)

80. FMN exchange (EX_fmn_e)
   FMN C17H19N4O9P <->  (extracellular space)

81. EX fol LPAREN e RPAREN (EX_fol_e)
   Folate <->  (extracellular space)

82. D-Fructose exchange (EX_fru_e)
   D-Fructose <->  (extracellular space)

83. EX_fuc_e
   L-fuculose <->  (extracellular space)

84. Beta D-Galactose exchange (EX_gal_bD_e)
   Beta D-Galactose <->  (extracellular space)

85. D-Galactose exchange (EX_gal_e)
   D-Galactose <->  (extracellular space)

86. D Galactosamine exchange (EX_galam_e)
   D Galactosamine C6H13NO5 <->  (extracellular space)

87. Galactitol exchange (EX_galt_e)
   Galactitol <->  (extracellular space)

88. D-Glucosamine exchange (EX_gam_e)
   D-Glucosamine <->  (extracellular space)

89. D-Glucose exchange (EX_glc__D_e)
   D-Glucose <->  (extracellular space)

90. EX_glc__aD_e
   Alpha D-glucose <->  (extracellular space)

91. L-Glutamine exchange (EX_gln__L_e)
   L-Glutamine <->  (extracellular space)

92. L-Glutamate exchange (EX_glu__L_e)
   L-Glutamate <->  (extracellular space)

93. Gly asn L exchange (EX_gly_asn__L_e)
   Gly asn L <->  (extracellular space)

94. Gly asp L exchange (EX_gly_asp__L_e)
   Gly asp L <->  (extracellular space)

95. Gly-cys exchange (EX_gly_cys_e)
   Gly-Cys <->  (extracellular space)

96. Glycine exchange (EX_gly_e)
   Glycine <->  (extracellular space)

97. EX_gly_gln_e
   Gly-Gln <->  (extracellular space)

98. Gly glu L exchange (EX_gly_glu__L_e)
   Gly glu L <->  (extracellular space)

99. EX_gly_leu_e
   Gly-Leu <->  (extracellular space)

100. Gly-met exchange (EX_gly_met_e)
   Gly-Met <->  (extracellular space)

101. Gly-Phe exchange (EX_gly_phe_e)
   Gly-Phe <->  (extracellular space)

102. Gly pro L exchange (EX_gly_pro__L_e)
   Gly pro L C7H12N2O3 <->  (extracellular space)

103. Gly-tyr exchange (EX_gly_tyr_e)
   Gly-Tyr <->  (extracellular space)

104. Glycine betaine exchange (EX_glyb_e)
   Glycine betaine <->  (extracellular space)

105. Glycerol 3-phosphate exchange (EX_glyc3p_e)
   Glycerol 3-phosphate <->  (extracellular space)

106. EX_glyglygln_e
   Glycine-glycine-glutamine tripeptide <->  (extracellular space)

107. Reduced glutathione exchange (EX_gthrd_e)
   Reduced glutathione <->  (extracellular space)

108. Guanine exchange (EX_gua_e)
   Guanine <->  (extracellular space)

109. H2 exchange (EX_h2_e)
   Hydrogen <->  (extracellular space)

110. H2O exchange (EX_h2o_e)
   H2O <->  (extracellular space)

111. Hydrogen sulfide exchange (EX_h2s_e)
   Hydrogen sulfide <->  (extracellular space)

112. H+ exchange (EX_h_e)
   H+ <->  (extracellular space)

113. EX_ham_e
   Hydroxylamine <->  (extracellular space)

114. L-Histidine exchange (EX_his__L_e)
   L-Histidine <->  (extracellular space)

115. Hydroquinone exchange (EX_hqn_e)
   Hydroquinone <->  (extracellular space)

116. Hypoxanthine exchange (EX_hxan_e)
   Hypoxanthine <->  (extracellular space)

117. L-Isoleucine exchange (EX_ile__L_e)
   L-Isoleucine <->  (extracellular space)

118. Myo-Inositol exchange (EX_inost_e)
   Myo-Inositol <->  (extracellular space)

119. EX_istfrnA_e
   Iron bound extracellular staphyloferrin A <->  (extracellular space)

120. EX_istfrnB_e
   Iron bound extracellular staphyloferrin B <->  (extracellular space)

121. K+ exchange (EX_k_e)
   Potassium <->  (extracellular space)

122. L-Lactate exchange (EX_lac__L_e)
   L-Lactate <->  (extracellular space)

123. Lactose exchange (EX_lcts_e)
   Lactose <->  (extracellular space)

124. L-Leucine exchange (EX_leu__L_e)
   L-Leucine <->  (extracellular space)

125. L-Lysine exchange (EX_lys__L_e)
   L-Lysine <->  (extracellular space)

126. EX_lysglugly_e
   Lysine-glutamine-glycine tripeptide <->  (extracellular space)

127. Alpha Methyl D glucoside exchange (EX_madg_e)
   Alpha Methyl D glucoside <->  (extracellular space)

128. L-Malate exchange (EX_mal__L_e)
   L-Malate <->  (extracellular space)

129. Maltose exchange (EX_malt_e)
   Maltose <->  (extracellular space)

130. EX malthp LPAREN e RPAREN (EX_malthp_e)
   Maltoheptaose <->  (extracellular space)

131. Maltohexaose exchange (EX_malthx_e)
   Maltohexaose <->  (extracellular space)

132. Maltotriose exchange (EX_malttr_e)
   Maltotriose <->  (extracellular space)

133. D-Mannose exchange (EX_man_e)
   D-Mannose <->  (extracellular space)

134. 2(alpha-D-Mannosyl)-D-glycerate exchange (EX_manglyc_e)
   2(alpha-D-Mannosyl)-D-glycerate <->  (extracellular space)

135. Beta Methylglucoside exchange (EX_mbdg_e)
   Beta Methylglucoside <->  (extracellular space)

136. Methanol exchange (EX_meoh_e)
   Methanol <->  (extracellular space)

137. Met L ala L exchange (EX_met_L_ala__L_e)
   Met L ala L C8H16N2O3S <->  (extracellular space)

138. D-Methionine exchange (EX_met__D_e)
   D-Methionine <->  (extracellular space)

139. L-Methionine exchange (EX_met__L_e)
   L-Methionine <->  (extracellular space)

140. L Methionine S oxide exchange (EX_metox_e)
   L Methionine S oxide <->  (extracellular space)

141. L-methionine-R-sulfoxide exchange (EX_metsox_R__L_e)
   L-methionine-R-sulfoxide <->  (extracellular space)

142. L-Methionine S-oxide exchange (EX_metsox_S__L_e)
   L-Methionine Sulfoxide <->  (extracellular space)

143. Mg exchange (EX_mg2_e)
   Magnesium <->  (extracellular space)

144. Mn2+ exchange (EX_mn2_e)
   Manganese <->  (extracellular space)

145. D-Mannitol exchange (EX_mnl_e)
   D-Mannitol <->  (extracellular space)

146. Methanesulfonate exchange (EX_mso3_e)
   Methanesulfonate <->  (extracellular space)

147. (2R,4S)-2-methyl-2,3,3,4-tetrahydroxytetrahydrofuran exchange (EX_mththf_e)
   (2R,4S)-2-methyl-2,3,3,4-tetrahydroxytetrahydrofuran <->  (extracellular space)

148. Ammonia exchange (EX_nh4_e)
   Ammonium <->  (extracellular space)

149. Nitrate exchange (EX_no3_e)
   Nitrate <->  (extracellular space)

150. O2 exchange (EX_o2_e)
   O2 <->  (extracellular space)

151. L-Phenylalanine exchange (EX_phe__L_e)
   L-Phenylalanine <->  (extracellular space)

152. Protoheme exchange (EX_pheme_e)
   Protoheme <->  (extracellular space)

153. Phosphate exchange (EX_pi_e)
   Phosphate <->  (extracellular space)

154. Propanoyl phosphate exchange (EX_ppap_e)
   Propanoyl phosphate <->  (extracellular space)

155. EX_ppat_e
   Phosphonate <->  (extracellular space)

156. L-Proline exchange (EX_pro__L_e)
   L-Proline <->  (extracellular space)

157. L-Prolinylglycine exchange (EX_progly_e)
   L-Prolinylglycine <->  (extracellular space)

158. EX_prohisglu_e
   Proline-histidine-glutamine tripeptide <->  (extracellular space)

159. Putrescine exchange (EX_ptrc_e)
   Putrescine <->  (extracellular space)

160. Pyoverdine  P putida specific  exchange (EX_pyovd_kt_e)
   Pyoverdine P putida specific <->  (extracellular space)

161. Raffinose exchange (EX_raffin_e)
   Raffinose <->  (extracellular space)

162. D-Ribose exchange (EX_rib__D_e)
   D-Ribose <->  (extracellular space)

163. Riboflavin exchange (EX_ribflv_e)
   Riboflavin C17H20N4O6 <->  (extracellular space)

164. EX s LPAREN e RPAREN (EX_s_e)
   Sulfur <->  (extracellular space)

165. Salicin exchange (EX_salcn_e)
   Salicin <->  (extracellular space)

166. D-Sorbitol exchange (EX_sbt__D_e)
   D-Sorbitol <->  (extracellular space)

167. Selenate exchange (EX_sel_e)
   Selenate <->  (extracellular space)

168. D-Serine exchange (EX_ser__D_e)
   D-Serine <->  (extracellular space)

169. L-Serine exchange (EX_ser__L_e)
   L-Serine <->  (extracellular space)

170. EX_serglugly_e
   Serine-glutamine-glycine tripeptide <->  (extracellular space)

171. Selenite exchange (EX_slnt_e)
   Selenite <->  (extracellular space)

172. Sulfate exchange (EX_so4_e)
   Sulfate <->  (extracellular space)

173. Spermidine exchange (EX_spmd_e)
   Spermidine <->  (extracellular space)

174. EX_stfrnA_e
   Staphyloferrin A <->  (extracellular space)

175. EX_stfrnB_e
   Staphyloferrin B <->  (extracellular space)

176. Sucrose exchange (EX_sucr_e)
   Sucrose <->  (extracellular space)

177. EX_tgt_e
   Tagatose <->  (extracellular space)

178. Thiamin exchange (EX_thm_e)
   Thiamin <->  (extracellular space)

179. L-Threonine exchange (EX_thr__L_e)
   L-Threonine <->  (extracellular space)

180. Thymine exchange (EX_thym_e)
   Thymine <->  (extracellular space)

181. Trehalose exchange (EX_tre_e)
   Trehalose <->  (extracellular space)

182. L-Tryptophan exchange (EX_trp__L_e)
   L-Tryptophan <->  (extracellular space)

183. L-Tyrosine exchange (EX_tyr__L_e)
   L-Tyrosine <->  (extracellular space)

184. Uracil exchange (EX_ura_e)
   Uracil <->  (extracellular space)

185. Urea exchange (EX_urea_e)
   Urea <->  (extracellular space)

186. L-Valine exchange (EX_val__L_e)
   L-Valine <->  (extracellular space)

187. Xanthine exchange (EX_xan_e)
   Xanthine <->  (extracellular space)

188. D-Xylose exchange (EX_xyl__D_e)
   D-Xylose <->  (extracellular space)

189. Zinc exchange (EX_zn2_e)
   Zinc <->  (extracellular space)